A KEGG organism pathway
Organism: Sediminicoccus rosea (Prokaryotes > Bacteria > Alphaproteobacteria > Sediminicoccus)
The steps and any description are KEGG's general ones. This genome's genes are matched to them by orthology.

## Reaction sequence 1
1. Acetyl-CoA + Oxaloacetate <=> Citrate. Citrate + CoA <=> Acetyl-CoA + H2O + Oxaloacetate (R00351, EC 2.3.3.1, 2.3.3.5). Catalysed by citrate synthase: gltA (LHU95_11925); 2-methylcitrate synthase: LHU95_06415.
2. Citrate => Isocitrate. Citrate <=> cis-Aconitate + H2O (R01325, EC 4.2.1.3). Catalysed by aconitate hydratase A / 2-methylisocitrate dehydratase: acnA (LHU95_20910). Then: Isocitrate <=> cis-Aconitate + H2O (R01900, EC 4.2.1.3). Catalysed by aconitate hydratase A / 2-methylisocitrate dehydratase: acnA. Alternatively: Citrate <=> Isocitrate (R01324, EC 4.2.1.3). Catalysed by aconitate hydratase A / 2-methylisocitrate dehydratase: acnA.
3. Isocitrate => 2-Oxoglutarate. Isocitrate + NADP+ <=> Oxalosuccinate + NADPH + H+ (R01899, EC 1.1.1.42). Catalysed by isocitrate dehydrogenase: LHU95_22535. Then: Oxalosuccinate <=> 2-Oxoglutarate + CO2 (R00268, EC 1.1.1.42). Catalysed by isocitrate dehydrogenase: LHU95_22535. Alternatively: Isocitrate + NADP+ <=> 2-Oxoglutarate + CO2 + NADPH + H+ (R00267, EC 1.1.1.42). Catalysed by isocitrate dehydrogenase: LHU95_22535.
4. 2-Oxoglutarate + Enzyme N6-(lipoyl)lysine => [Dihydrolipoyllysine-residue succinyltransferase] S-succinyldihydrolipoyllysine. 2-Oxoglutarate + Thiamin diphosphate <=> 3-Carboxy-1-hydroxypropyl-ThPP + CO2 (R00621, EC 1.2.4.2). Catalysed by 2-oxoglutarate dehydrogenase E1 component: LHU95_03880. Then: 3-Carboxy-1-hydroxypropyl-ThPP + Enzyme N6-(lipoyl)lysine <=> [Dihydrolipoyllysine-residue succinyltransferase] S-succinyldihydrolipoyllysine + Thiamin diphosphate (R03316, EC 1.2.4.2). Catalysed by 2-oxoglutarate dehydrogenase E1 component: LHU95_03880. Alternatively: 2-Oxoglutarate + Enzyme N6-(lipoyl)lysine <=> [Dihydrolipoyllysine-residue succinyltransferase] S-succinyldihydrolipoyllysine + CO2 (R01700, EC 1.2.4.2). Catalysed by 2-oxoglutarate dehydrogenase E1 component: LHU95_03880.
5. [Dihydrolipoyllysine-residue succinyltransferase] S-succinyldihydrolipoyllysine => Succinyl-CoA + Enzyme N6-(dihydrolipoyl)lysine. Succinyl-CoA + Enzyme N6-(dihydrolipoyl)lysine <=> CoA + [Dihydrolipoyllysine-residue succinyltransferase] S-succinyldihydrolipoyllysine (R02570, EC 2.3.1.61). Catalysed by 2-oxoglutarate dehydrogenase E2 component (dihydrolipoamide succinyltransferase): odhB (LHU95_03885).
6. Enzyme N6-(dihydrolipoyl)lysine => Enzyme N6-(lipoyl)lysine. Enzyme N6-(dihydrolipoyl)lysine + NAD+ <=> Enzyme N6-(lipoyl)lysine + NADH + H+ (R07618, EC 1.8.1.4). Catalysed by dihydrolipoyl dehydrogenase: lpdA (LHU95_04320), lpdA (LHU95_09060).
7. Succinyl-CoA <=> Succinate. ATP + Succinate + CoA <=> ADP + Orthophosphate + Succinyl-CoA (R00405, EC 6.2.1.5). Catalysed by succinyl-CoA synthetase alpha subunit: sucD (LHU95_20490); succinyl-CoA synthetase beta subunit: sucC (LHU95_20495).
8. Succinate <=> Fumarate. Quinone + Succinate <=> Hydroquinone + Fumarate (R02164, EC 1.3.5.1). Catalysed by succinate dehydrogenase flavoprotein subunit: sdhA (LHU95_04090); succinate dehydrogenase iron-sulfur subunit: LHU95_04095; succinate dehydrogenase cytochrome b subunit: sdhC (LHU95_04080); succinate dehydrogenase membrane anchor subunit: sdhD (LHU95_04085); succinate dehydrogenase flavoprotein subunit: LHU95_07410; succinate dehydrogenase iron-sulfur subunit: LHU95_07440; succinate dehydrogenase subunit C: LHU95_07435; succinate dehydrogenase subunit D: sdhC (LHU95_07430).
9. Fumarate <=> (S)-Malate. (S)-Malate <=> Fumarate + H2O (R01082, EC 4.2.1.2). Catalysed by fumarate hydratase, class I: LHU95_13010; fumarate hydratase, class II: LHU95_13030.
10. (S)-Malate <=> Oxaloacetate. (S)-Malate + NAD+ <=> Oxaloacetate + NADH + H+ (R00342, EC 1.1.1.37). Catalysed by malate dehydrogenase: mdh (LHU95_20505).

## Reaction sequence 2
1. Glycerone phosphate <=> D-Glyceraldehyde 3-phosphate. D-Glyceraldehyde 3-phosphate <=> Glycerone phosphate (R01015, EC 5.3.1.1). Catalysed by triosephosphate isomerase (TIM): tpiA (LHU95_13540).
2. D-Glyceraldehyde 3-phosphate <=> 3-Phospho-D-glyceroyl phosphate. D-Glyceraldehyde 3-phosphate + Orthophosphate + NAD+ <=> 3-Phospho-D-glyceroyl phosphate + NADH + H+ (R01061, EC 1.2.1.12). Catalysed by glyceraldehyde 3-phosphate dehydrogenase (phosphorylating): gap (LHU95_21070).
3. 3-Phospho-D-glyceroyl phosphate <=> 3-Phospho-D-glycerate. ATP + 3-Phospho-D-glycerate <=> ADP + 3-Phospho-D-glyceroyl phosphate (R01512, EC 2.7.2.3). Catalysed by phosphoglycerate kinase: LHU95_21065.
4. 3-Phospho-D-glycerate <=> 2-Phospho-D-glycerate. 2-Phospho-D-glycerate <=> 3-Phospho-D-glycerate (R01518, EC 5.4.2.12). Catalysed by 2,3-bisphosphoglycerate-independent phosphoglycerate mutase: gpmI (LHU95_05565).
5. 2-Phospho-D-glycerate <=> Phosphoenolpyruvate. 2-Phospho-D-glycerate <=> Phosphoenolpyruvate + H2O (R00658, EC 4.2.1.11). Catalysed by enolase 1/2/3: eno (LHU95_09020).
6. Phosphoenolpyruvate => Pyruvate. ATP + Pyruvate <=> ADP + Phosphoenolpyruvate (R00200, EC 2.7.1.40). Catalysed by pyruvate kinase: pyk (LHU95_19695).

## Reaction sequence 3
1. D-Fructose 6-phosphate + D-Glyceraldehyde 3-phosphate <=> D-Erythrose 4-phosphate + D-Xylulose 5-phosphate (R01067, EC 2.2.1.1). Catalysed by transketolase: tkt (LHU95_21075), LHU95_21830, LHU95_21835.
2. D-Erythrose 4-phosphate + D-Fructose 6-phosphate <=> Sedoheptulose 7-phosphate + D-Glyceraldehyde 3-phosphate. Sedoheptulose 7-phosphate + D-Glyceraldehyde 3-phosphate <=> D-Erythrose 4-phosphate + D-Fructose 6-phosphate (R08575, EC 2.2.1.2). Catalysed by transaldolase: fsa (LHU95_21085).
3. Sedoheptulose 7-phosphate + D-Glyceraldehyde 3-phosphate <=> D-Ribose 5-phosphate + D-Xylulose 5-phosphate (R01641, EC 2.2.1.1). Catalysed by transketolase: tkt, LHU95_21830, LHU95_21835.
4. D-Xylulose 5-phosphate <=> D-Ribulose 5-phosphate. D-Ribulose 5-phosphate <=> D-Xylulose 5-phosphate (R01529, EC 5.1.3.1). Catalysed by ribulose-phosphate 3-epimerase: rpe (LHU95_22350).
5. D-Ribulose 5-phosphate <=> D-Ribose 5-phosphate. D-Ribose 5-phosphate <=> D-Ribulose 5-phosphate (R01056, EC 5.3.1.6). Catalysed by ribose 5-phosphate isomerase B: rpiB (LHU95_20430).

## Reaction sequence 4 (genes listed for only part of it)
1. Oxaloacetate + Propanoyl-CoA <=> 2-Methylcitrate. 2-Methylcitrate + CoA <=> Propanoyl-CoA + Oxaloacetate + H2O (R00931, EC 2.3.3.5). Catalysed by 2-methylcitrate synthase: LHU95_06415.
2. 2-Methylcitrate => 2-Methyl-trans-aconitate. Reaction R11263. No gene is listed for this step.
3. 2-Methyl-trans-aconitate => (Z)-But-2-ene-1,2,3-tricarboxylate. Reaction R11264. No gene is listed for this step.
* Alternative to steps 2-3: 2-Methylcitrate => (Z)-But-2-ene-1,2,3-tricarboxylate. 2-Methylcitrate <=> (Z)-But-2-ene-1,2,3-tricarboxylate + H2O (R04424, EC 4.2.1.79). Catalysed by 2-methylcitrate dehydratase: LHU95_06405.
4. (Z)-But-2-ene-1,2,3-tricarboxylate <=> (2S,3R)-3-Hydroxybutane-1,2,3-tricarboxylate. (2S,3R)-3-Hydroxybutane-1,2,3-tricarboxylate <=> (Z)-But-2-ene-1,2,3-tricarboxylate + H2O (R04425, EC 4.2.1.99). Catalysed by aconitate hydratase A / 2-methylisocitrate dehydratase: acnA.
5. (2S,3R)-3-Hydroxybutane-1,2,3-tricarboxylate <=> Succinate. (2S,3R)-3-Hydroxybutane-1,2,3-tricarboxylate <=> Pyruvate + Succinate (R00409, EC 4.1.3.30). Catalysed by isocitrate/methylisocitrate lyase: aceA (LHU95_19670); methylisocitrate lyase: prpB (LHU95_13730).
6. Succinate <=> Fumarate. Reaction R02164 (sdhA, LHU95_04095, sdhC, sdhD, LHU95_07410, LHU95_07440, LHU95_07435), as in step 8 of reaction sequence 1.
7. Fumarate <=> (S)-Malate. Reaction R01082 (LHU95_13010, LHU95_13030), as in step 9 of reaction sequence 1.
8. (S)-Malate <=> Oxaloacetate. Reaction R00342 (mdh), as in step 10 of reaction sequence 1.

## Reaction sequence 5
1. Acetyl-CoA + Oxaloacetate <=> Citrate. Reaction R00351 (gltA, LHU95_06415), as in step 1 of reaction sequence 1.
2. Citrate => cis-Aconitate. Reaction R01325 (acnA), as in step 2 of reaction sequence 1.
3. cis-Aconitate => Isocitrate. Reaction R01900 (acnA), as in step 2 of reaction sequence 1.
4. Isocitrate => Glyoxylate. Isocitrate <=> Succinate + Glyoxylate (R00479, EC 4.1.3.1). Catalysed by isocitrate/methylisocitrate lyase: aceA.
5. Acetyl-CoA + Glyoxylate <=> (S)-Malate. (S)-Malate + CoA <=> Acetyl-CoA + H2O + Glyoxylate (R00472, EC 2.3.3.9). Catalysed by malate synthase: LHU95_09105.
6. (S)-Malate <=> Oxaloacetate. Reaction R00342 (mdh), as in step 10 of reaction sequence 1.

## Reaction sequence 6
1. Glycine + Lipoylprotein <=> [Protein]-S8-aminomethyldihydrolipoyllysine + CO2 (R03425, EC 1.4.4.2). Catalysed by glycine cleavage system P protein (glycine dehydrogenase): gcvP (LHU95_19365).
2. [Protein]-S8-aminomethyldihydrolipoyllysine + Tetrahydrofolate <=> Dihydrolipoylprotein + 5,10-Methylenetetrahydrofolate + Ammonia (R04125, EC 2.1.2.10). Catalysed by glycine cleavage system T protein (aminomethyltransferase): gcvT (LHU95_19355).
3. Dihydrolipoylprotein => Lipoylprotein. Dihydrolipoylprotein + NAD+ <=> Lipoylprotein + NADH + H+ (R03815, EC 1.8.1.4). Catalysed by dihydrolipoyl dehydrogenase: lpdA.
4. From the substrate of step 2: Glycine + Tetrahydrofolate => Ammonia + 5,10-Methylenetetrahydrofolate. Glycine + Tetrahydrofolate + NAD+ <=> 5,10-Methylenetetrahydrofolate + Ammonia + CO2 + NADH + H+ (R01221, EC 1.4.1.27). Catalysed by glycine cleavage system P protein (glycine dehydrogenase): gcvP; dihydrolipoyl dehydrogenase: lpdA; glycine cleavage system T protein (aminomethyltransferase): gcvT; glycine cleavage system H protein: gcvH (LHU95_19360).

## Reaction sequence 7
1. 3-Phospho-D-glycerate => 3-Phosphonooxypyruvate. 3-Phospho-D-glycerate + NAD+ <=> 3-Phosphonooxypyruvate + NADH + H+ (R01513, EC 1.1.1.95). Catalysed by D-3-phosphoglycerate dehydrogenase / 2-oxoglutarate reductase: LHU95_04410, LHU95_11920, serA (LHU95_16175), LHU95_18035, LHU95_21130.
2. 3-Phosphonooxypyruvate => O-Phospho-L-serine. O-Phospho-L-serine + 2-Oxoglutarate <=> 3-Phosphonooxypyruvate + L-Glutamate (R04173, EC 2.6.1.52). Catalysed by phosphoserine aminotransferase: LHU95_16435.
3. O-Phospho-L-serine => L-Serine. O-Phospho-L-serine + H2O <=> L-Serine + Orthophosphate (R00582, EC 3.1.3.3). Catalysed by phosphoserine phosphatase: serB (LHU95_15635).

## Reaction sequence 8
1. L-Serine => O-Acetyl-L-serine. L-Serine + Acetyl-CoA <=> O-Acetyl-L-serine + CoA (R00586, EC 2.3.1.30). Catalysed by serine O-acetyltransferase: cysE (LHU95_07490), LHU95_21240.
2. O-Acetyl-L-serine + Hydrogen sulfide => L-Cysteine. O-Acetyl-L-serine + Hydrogen sulfide <=> L-Cysteine + Acetate (R00897, EC 2.5.1.47). Catalysed by cysteine synthase: LHU95_07485, cysK (LHU95_19420).

## Reaction sequence 9
1. (S)-Malate <=> Pyruvate + CO2. (S)-Malate + NADP+ <=> Pyruvate + CO2 + NADPH + H+ (R00216, EC 1.1.1.40). Catalysed by malate dehydrogenase (oxaloacetate-decarboxylating)(NADP+): LHU95_18635, LHU95_23120.
2. Pyruvate => Phosphoenolpyruvate. ATP + Pyruvate + Orthophosphate <=> AMP + Phosphoenolpyruvate + Diphosphate (R00206, EC 2.7.9.1). Catalysed by pyruvate, orthophosphate dikinase: ppdK (LHU95_04110).

## Reaction sequence 10 (genes listed for only part of it)
1. CO2 + D-Ribulose 1,5-bisphosphate => 3-Phospho-D-glycerate. Reaction R00024. No gene is listed for this step.
2. 3-Phospho-D-glycerate <=> 3-Phospho-D-glyceroyl phosphate. Reaction R01512 (LHU95_21065), as in step 3 of reaction sequence 2.
3. 3-Phospho-D-glyceroyl phosphate <=> D-Glyceraldehyde 3-phosphate. Reaction R01061 (gap), as in step 2 of reaction sequence 2.
4. D-Glyceraldehyde 3-phosphate <=> Glycerone phosphate. Reaction R01015 (tpiA), as in step 1 of reaction sequence 2.
5. D-Glyceraldehyde 3-phosphate + Glycerone phosphate <=> D-Fructose 1,6-bisphosphate. D-Fructose 1,6-bisphosphate <=> Glycerone phosphate + D-Glyceraldehyde 3-phosphate (R01068, EC 4.1.2.13). Catalysed by fructose-bisphosphate aldolase, class I: LHU95_13615.
6. D-Fructose 1,6-bisphosphate => D-Fructose 6-phosphate. D-Fructose 1,6-bisphosphate + H2O <=> D-Fructose 6-phosphate + Orthophosphate (R00762, EC 3.1.3.11). Catalysed by fructose-1,6-bisphosphatase II: glpX (LHU95_07830).
7. D-Fructose 6-phosphate + D-Glyceraldehyde 3-phosphate <=> D-Erythrose 4-phosphate + D-Xylulose 5-phosphate. Reaction R01067 (tkt, LHU95_21830, LHU95_21835), as in step 1 of reaction sequence 3.
8. D-Erythrose 4-phosphate + Glycerone phosphate => Sedoheptulose 1,7-bisphosphate. Sedoheptulose 1,7-bisphosphate <=> Glycerone phosphate + D-Erythrose 4-phosphate (R01829, EC 4.1.2.13). Catalysed by fructose-bisphosphate aldolase, class I: LHU95_13615.
9. From the product of step 7: D-Erythrose 4-phosphate + D-Fructose 6-phosphate <=> Sedoheptulose 7-phosphate + D-Glyceraldehyde 3-phosphate. Reaction R08575 (fsa), as in step 2 of reaction sequence 3.
10. From the product of step 8: Sedoheptulose 1,7-bisphosphate => Sedoheptulose 7-phosphate. Reaction R01845. No gene is listed for this step.
11. Sedoheptulose 7-phosphate + D-Glyceraldehyde 3-phosphate <=> D-Ribose 5-phosphate + D-Xylulose 5-phosphate. Reaction R01641 (tkt, LHU95_21830, LHU95_21835), as in step 3 of reaction sequence 3.
12. D-Ribose 5-phosphate <=> D-Ribulose 5-phosphate. Reaction R01056 (rpiB), as in step 5 of reaction sequence 3.
13. From the product of step 11: D-Xylulose 5-phosphate <=> D-Ribulose 5-phosphate. Reaction R01529 (rpe), as in step 4 of reaction sequence 3.
14. D-Ribulose 5-phosphate => D-Ribulose 1,5-bisphosphate. Reaction R01523. No gene is listed for this step.

## Reaction sequence 11 (genes listed for only part of it)
1. alpha-D-Glucose => alpha-D-Glucose 6-phosphate. ATP + alpha-D-Glucose <=> ADP + alpha-D-Glucose 6-phosphate (R01786, EC 2.7.1.2). Catalysed by glucokinase: LHU95_17530.
2. alpha-D-Glucose 6-phosphate <=> D-Fructose 6-phosphate (R13199, EC 5.3.1.9). Catalysed by glucose-6-phosphate isomerase: pgi (LHU95_12080).
3. D-Fructose 6-phosphate => D-Fructose 1,6-bisphosphate. Reaction R00756 or R05805. No gene is listed for this step.
4. D-Fructose 1,6-bisphosphate <=> Glycerone phosphate + D-Glyceraldehyde 3-phosphate. Reaction R01068 (LHU95_13615), as in step 5 of reaction sequence 10.
5. Glycerone phosphate <=> D-Glyceraldehyde 3-phosphate. Reaction R01015 (tpiA), as in step 1 of reaction sequence 2.
6. D-Glyceraldehyde 3-phosphate <=> 3-Phospho-D-glyceroyl phosphate. Reaction R01061 (gap), as in step 2 of reaction sequence 2.
7. 3-Phospho-D-glyceroyl phosphate <=> 3-Phospho-D-glycerate. Reaction R01512 (LHU95_21065), as in step 3 of reaction sequence 2.
8. 3-Phospho-D-glycerate <=> 2-Phospho-D-glycerate. Reaction R01518 (gpmI), as in step 4 of reaction sequence 2.
9. 2-Phospho-D-glycerate <=> Phosphoenolpyruvate. Reaction R00658 (eno), as in step 5 of reaction sequence 2.
10. Phosphoenolpyruvate => Pyruvate. Reaction R00200 (pyk), as in step 6 of reaction sequence 2.

## Reaction sequence 12 (genes listed for only part of it)
1. beta-D-Glucose 6-phosphate => D-Glucono-1,5-lactone 6-phosphate. Reaction R02736 or R10907. No gene is listed for this step.
2. D-Glucono-1,5-lactone 6-phosphate => 6-Phospho-D-gluconate. Reaction R02035. No gene is listed for this step.
3. 6-Phospho-D-gluconate => D-Ribulose 5-phosphate. 6-Phospho-D-gluconate + NADP+ <=> D-Ribulose 5-phosphate + CO2 + NADPH + H+ (R01528, EC 1.1.1.44). Catalysed by 6-phosphogluconate dehydrogenase: gnd (LHU95_00145). Alternatively: 6-Phospho-D-gluconate + NAD+ <=> D-Ribulose 5-phosphate + CO2 + NADH + H+ (R10221, EC 1.1.1.343). Catalysed by 6-phosphogluconate dehydrogenase: gnd.
4. D-Ribulose 5-phosphate <=> D-Xylulose 5-phosphate. Reaction R01529 (rpe), as in step 4 of reaction sequence 3.
5. From the product of step 3: D-Ribulose 5-phosphate <=> D-Ribose 5-phosphate. Reaction R01056 (rpiB), as in step 5 of reaction sequence 3.
6. D-Ribose 5-phosphate + D-Xylulose 5-phosphate <=> Sedoheptulose 7-phosphate + D-Glyceraldehyde 3-phosphate. Reaction R01641 (tkt, LHU95_21830, LHU95_21835), as in step 3 of reaction sequence 3.
7. Sedoheptulose 7-phosphate + D-Glyceraldehyde 3-phosphate <=> D-Erythrose 4-phosphate + D-Fructose 6-phosphate. Reaction R08575 (fsa), as in step 2 of reaction sequence 3.
8. D-Erythrose 4-phosphate + D-Xylulose 5-phosphate <=> D-Fructose 6-phosphate + D-Glyceraldehyde 3-phosphate. Reaction R01067 (tkt, LHU95_21830, LHU95_21835), as in step 1 of reaction sequence 3.
9. D-Fructose 6-phosphate <=> alpha-D-Glucose 6-phosphate. Reaction R13199 (pgi), as in step 2 of reaction sequence 11.
10. alpha-D-Glucose 6-phosphate <=> beta-D-Glucose 6-phosphate (R02739, EC 5.3.1.9). Catalysed by glucose-6-phosphate isomerase: pgi.

## Reaction sequence 13 (genes listed for only part of it)
1. Glycine => L-Serine. 5,10-Methylenetetrahydrofolate + Glycine + H2O <=> Tetrahydrofolate + L-Serine (R00945, EC 2.1.2.1). Catalysed by glycine hydroxymethyltransferase: LHU95_20420.
2. L-Serine => Hydroxypyruvate. L-Serine + Glyoxylate <=> Hydroxypyruvate + Glycine (R00588, EC 2.6.1.45). Catalysed by alanine-glyoxylate transaminase / serine-glyoxylate transaminase / serine-pyruvate transaminase: LHU95_01985, LHU95_05815.
3. Hydroxypyruvate => D-Glycerate. Reaction R01388. No gene is listed for this step.
4. D-Glycerate => 2-Phospho-D-glycerate. D-Glycerate + ATP <=> 2-Phospho-D-glycerate + ADP (R08572, EC 2.7.1.165). Catalysed by glycerate 2-kinase: LHU95_19700.
5. 2-Phospho-D-glycerate <=> Phosphoenolpyruvate. Reaction R00658 (eno), as in step 5 of reaction sequence 2.
6. Phosphoenolpyruvate => Oxaloacetate. Orthophosphate + Oxaloacetate <=> H2O + Phosphoenolpyruvate + CO2 (R00345, EC 4.1.1.31). Catalysed by phosphoenolpyruvate carboxylase: LHU95_08305.
7. Oxaloacetate <=> (S)-Malate. Reaction R00342 (mdh), as in step 10 of reaction sequence 1.
8. (S)-Malate => L-Malyl-CoA. Reaction R01256. No gene is listed for this step.
9. L-Malyl-CoA <=> Glyoxylate. Reaction R00473. No gene is listed for this step.
10. Glyoxylate => Glycine. Reaction R00588 (LHU95_01985, LHU95_05815), as in step 2 of reaction sequence 13.

## Reaction sequence 14 (genes listed for only part of it)
1. D-Ribulose 1,5-bisphosphate => 2-Phosphoglycolate + 3-Phospho-D-glycerate. Reaction R03140. No gene is listed for this step.
2. 2-Phosphoglycolate => Glycolate. Reaction R01334. No gene is listed for this step.
3. Glycolate + Oxygen => Glyoxylate + Hydrogen peroxide. Reaction R00475. No gene is listed for this step.
4. Hydrogen peroxide => Oxygen. 2 Hydrogen peroxide <=> Oxygen + 2 H2O (R00009, EC 1.11.1.6). Catalysed by catalase: LHU95_07960.
5. From the product of step 3: Glyoxylate + L-Glutamate => 2-Oxoglutarate + Glycine. Glycine + 2-Oxoglutarate <=> Glyoxylate + L-Glutamate (R00372, EC 2.6.1.44). Catalysed by alanine-glyoxylate transaminase / serine-glyoxylate transaminase / serine-pyruvate transaminase: LHU95_01985, LHU95_05815.
* Alternative to step 5: Glyoxylate => Glycine. L-Alanine + Glyoxylate <=> Pyruvate + Glycine (R00369, EC 2.6.1.44). Catalysed by alanine-glyoxylate transaminase / serine-glyoxylate transaminase / serine-pyruvate transaminase: LHU95_01985, LHU95_05815.
6. Glycine => L-Serine. Reaction R00945 (LHU95_20420), as in step 1 of reaction sequence 13.
7. L-Serine + Glyoxylate => Hydroxypyruvate + Glycine. Reaction R00588 (LHU95_01985, LHU95_05815), as in step 2 of reaction sequence 13.
8. Hydroxypyruvate => D-Glycerate. Reaction R01388 or R01392. No gene is listed for this step.
9. D-Glycerate => 3-Phospho-D-glycerate. Reaction R01514. No gene is listed for this step.
10. From the product of step 7: Glycine => Ammonia. Reaction R01221 (gcvP, lpdA, gcvT, gcvH), as in step 4 of reaction sequence 6.

## Further reactions
* Acetyl-CoA => Malonyl-CoA. ATP + Acetyl-CoA + HCO3- <=> ADP + Orthophosphate + Malonyl-CoA (R00742, EC 6.4.1.2). Catalysed by acetyl-CoA carboxylase, biotin carboxylase subunit: accC (LHU95_21950); acetyl-CoA carboxylase carboxyl transferase subunit alpha: LHU95_18300; acetyl-CoA carboxylase carboxyl transferase subunit beta: accD (LHU95_23090); acetyl-CoA carboxylase biotin carboxyl carrier protein: LHU95_16025, accB (LHU95_21955).
* 3-Methylfumaryl-CoA => (3S)-Citramalyl-CoA. 3-Methylfumaryl-CoA + H2O <=> (3S)-Citramalyl-CoA (R09282, EC 4.2.1.153). Catalysed by 3-methylfumaryl-CoA hydratase: LHU95_13055, LHU95_17440.
* 4-Hydroxybutyryl-CoA <=> Crotonoyl-CoA. 4-Hydroxybutyryl-CoA <=> Crotonoyl-CoA + H2O (R10782, EC 4.2.1.120). Catalysed by 4-hydroxybutyryl-CoA dehydratase / vinylacetyl-CoA-Delta-isomerase: LHU95_19065.
* (S)-3-Hydroxybutanoyl-CoA <=> Acetoacetyl-CoA. (S)-3-Hydroxybutanoyl-CoA + NAD+ <=> Acetoacetyl-CoA + NADH + H+ (R01975, EC 1.1.1.35). Catalysed by 3-hydroxyacyl-CoA dehydrogenase: LHU95_02870.
* Acetoacetyl-CoA <=> Acetyl-CoA. 2 Acetyl-CoA <=> CoA + Acetoacetyl-CoA (R00238, EC 2.3.1.9). Catalysed by acetyl-CoA C-acetyltransferase: LHU95_10165, LHU95_14435, LHU95_21685.
* Acetoacetyl-CoA <=> (R)-3-Hydroxybutanoyl-CoA. (R)-3-Hydroxybutanoyl-CoA + NADP+ <=> Acetoacetyl-CoA + NADPH + H+ (R01977, EC 1.1.1.36). Catalysed by acetoacetyl-CoA reductase: phbB (LHU95_22760).
* (R)-3-Hydroxybutanoyl-CoA <=> Crotonoyl-CoA. (R)-3-Hydroxybutanoyl-CoA <=> Crotonoyl-CoA + H2O (R03027, EC 4.2.1.55). Catalysed by 3-hydroxybutyryl-CoA dehydratase: LHU95_12040.
* Coenzyme M 7-mercaptoheptanoylthreonine-phosphate heterodisulfide => Coenzyme B + Coenzyme M. Coenzyme B + Coenzyme M + 2 Oxidized ferredoxin <=> Coenzyme M 7-mercaptoheptanoylthreonine-phosphate heterodisulfide + 2 Reduced ferredoxin + 2 H+ (R11931, EC 1.8.7.3). Catalysed by heterodisulfide reductase subunit B2: LHU95_22225.
* Coenzyme M 7-mercaptoheptanoylthreonine-phosphate heterodisulfide => Coenzyme B + Coenzyme M. Coenzyme B + Coenzyme M + 2 Coenzyme F420 + 2 Reduced ferredoxin + 2 H+ <=> Coenzyme M 7-mercaptoheptanoylthreonine-phosphate heterodisulfide + 2 Reduced coenzyme F420 + 2 Oxidized ferredoxin (R11928, EC 1.8.98.4). Catalysed by heterodisulfide reductase subunit B2: LHU95_22225.
* Coenzyme M 7-mercaptoheptanoylthreonine-phosphate heterodisulfide => Coenzyme B + Coenzyme M. Coenzyme B + Coenzyme M + 2 Reduced ferredoxin + 2 H+ <=> Coenzyme M 7-mercaptoheptanoylthreonine-phosphate heterodisulfide + 2 Oxidized ferredoxin + 2 Hydrogen (R11943, EC 1.8.98.5). Catalysed by heterodisulfide reductase subunit B2: LHU95_22225.
* Coenzyme M 7-mercaptoheptanoylthreonine-phosphate heterodisulfide => Coenzyme B + Coenzyme M. Coenzyme B + Coenzyme M + 2 Reduced ferredoxin + 2 CO2 + 2 H+ <=> Coenzyme M 7-mercaptoheptanoylthreonine-phosphate heterodisulfide + 2 Oxidized ferredoxin + 2 Formate (R11944, EC 1.8.98.6). Catalysed by heterodisulfide reductase subunit B2: LHU95_22225.
* Acetate <=> Acetyl phosphate. ATP + Acetate <=> ADP + Acetyl phosphate (R00315, EC 2.7.2.1). Catalysed by acetate kinase: LHU95_07065.
* Acetate => Acetyl-CoA. ATP + Acetate + CoA <=> AMP + Diphosphate + Acetyl-CoA (R00235, EC 6.2.1.1). Catalysed by acetyl-CoA synthetase: acs (LHU95_04560).
* Formate + Tetrahydrofolate => 10-Formyltetrahydrofolate. Tetrahydrofolate + Formate + ATP <=> ADP + Orthophosphate + 10-Formyltetrahydrofolate (R00943, EC 6.3.4.3). Catalysed by formate--tetrahydrofolate ligase: LHU95_18145.
* 10-Formyltetrahydrofolate => 5,10-Methenyltetrahydrofolate. 5,10-Methenyltetrahydrofolate + H2O <=> 10-Formyltetrahydrofolate + H+ (R01655, EC 3.5.4.9). Catalysed by methylenetetrahydrofolate dehydrogenase (NADP+) / methenyltetrahydrofolate cyclohydrolase: folD (LHU95_01170).
* 5,10-Methenyltetrahydrofolate => 5,10-Methylenetetrahydrofolate. 5,10-Methylenetetrahydrofolate + NADP+ <=> 5,10-Methenyltetrahydrofolate + NADPH (R01220, EC 1.5.1.5). Catalysed by methylenetetrahydrofolate dehydrogenase (NADP+) / methenyltetrahydrofolate cyclohydrolase: folD.
* 5,10-Methylenetetrahydrofolate => 5-Methyltetrahydrofolate. 5-Methyltetrahydrofolate + NAD+ <=> 5,10-Methylenetetrahydrofolate + NADH + H+ (R07168, EC 1.5.1.54). Catalysed by methylenetetrahydrofolate reductase (NADH): metF (LHU95_01940).
* Fumarate <=> Succinate. Fumarate + Coenzyme M + Coenzyme B <=> Succinate + Coenzyme M 7-mercaptoheptanoylthreonine-phosphate heterodisulfide (R10660, EC 1.3.4.1). Catalysed by fumarate reductase (CoM/CoB) subunit A: LHU95_15895.
* Oxaloacetate => Phosphoenolpyruvate. ATP + Oxaloacetate <=> ADP + Phosphoenolpyruvate + CO2 (R00341, EC 4.1.1.49). Catalysed by phosphoenolpyruvate carboxykinase (ATP): LHU95_22450.
* D-Ribose 5-phosphate <=> 5-Phospho-alpha-D-ribose 1-diphosphate. ATP + D-Ribose 5-phosphate <=> AMP + 5-Phospho-alpha-D-ribose 1-diphosphate (R01049, EC 2.7.6.1). Catalysed by ribose-phosphate pyrophosphokinase: LHU95_11415.
* Pyruvate => Acetyl-CoA. Pyruvate + CoA + NAD+ <=> Acetyl-CoA + CO2 + NADH + H+ (R00209, EC 1.2.1.104). Catalysed by pyruvate dehydrogenase E1 component subunit alpha: pdhA (LHU95_09040); pyruvate dehydrogenase E1 component subunit beta: LHU95_09045; pyruvate dehydrogenase E1 component: LHU95_06680; dihydrolipoyl dehydrogenase: lpdA; pyruvate dehydrogenase E2 component (dihydrolipoyllysine-residue acetyltransferase): LHU95_09050.
* Succinate semialdehyde <=> 4-Hydroxybutanoic acid. 4-Hydroxybutanoic acid + NAD+ <=> Succinate semialdehyde + NADH + H+ (R01644, EC 1.1.1.61). Catalysed by 4-hydroxybutyrate dehydrogenase: LHU95_09535.
* (S)-3-Hydroxybutanoyl-CoA <=> Acetoacetyl-CoA. (S)-3-Hydroxybutanoyl-CoA + NADP+ <=> Acetoacetyl-CoA + NADPH + H+ (R01976, EC 1.1.1.157). Catalysed by 3-hydroxybutyryl-CoA dehydrogenase: LHU95_10780, LHU95_14685, LHU95_22400.
* 2-Oxoglutarate => Succinyl-CoA. 2-Oxoglutarate + CoA + NAD+ <=> Succinyl-CoA + CO2 + NADH + H+ (R08549, EC 1.2.1.105). Catalysed by 2-oxoglutarate dehydrogenase E1 component: LHU95_03880; dihydrolipoyl dehydrogenase: lpdA; 2-oxoglutarate dehydrogenase E2 component (dihydrolipoamide succinyltransferase): odhB.
* alpha-D-Glucose 6-phosphate <=> beta-D-Fructose 6-phosphate (R02740, EC 5.3.1.9). Catalysed by glucose-6-phosphate isomerase: pgi.
* L-Serine => Ammonia + Pyruvate. L-Serine <=> Pyruvate + Ammonia (R00220, EC 4.3.1.19). Catalysed by threonine dehydratase: LHU95_02465, LHU95_04785, LHU95_22280, LHU95_22835.
* Formate => CO2. Formate + NAD+ <=> H+ + CO2 + NADH (R00519, EC 1.17.1.9). Catalysed by formate dehydrogenase major subunit: LHU95_03705; formate dehydrogenase iron-sulfur subunit: fdh3B (LHU95_03700); formate dehydrogenase subunit gamma: LHU95_03695.
* D-Gluconic acid => 6-Phospho-D-gluconate. ATP + D-Gluconic acid <=> ADP + 6-Phospho-D-gluconate (R01737, EC 2.7.1.12). Catalysed by gluconokinase: LHU95_00140.
* Formaldehyde => Formate. S-(Hydroxymethyl)glutathione + NAD+ <=> S-Formylglutathione + NADH + H+ (R06983, EC 1.1.1.284). Catalysed by S-(hydroxymethyl)glutathione dehydrogenase / alcohol dehydrogenase: LHU95_14270.
* D-Glucono-1,5-lactone => D-Gluconic acid. D-Glucono-1,5-lactone + H2O <=> D-Gluconic acid (R01519, EC 3.1.1.17). Catalysed by gluconolactonase: LHU95_08310, LHU95_09950, LHU95_21060.

Name of this pathway: Carbon metabolism - Sediminicoccus rosea
KEGG pathway srf01200
Class: Pathway map

Carbon metabolism is the most basic aspect of life. This map presents an overall view of central carbon metabolism, where the number of carbons is shown for each compound denoted by a circle, excluding a cofactor (CoA, CoM, THF, or THMPT) that is replaced by an asterisk. The map contains carbon utilization pathways of glycolysis (map00010), pentose phosphate pathway (map00030), and citrate cycle (map00020), and six known carbon fixation pathways (map00710 and map00720) as well as some pathways of methane metabolism (map00680). The six carbon fixation pathways are: (1) reductive pentose phosphate cycle (Calvin cycle) in plants and cyanobacteria that perform oxygenic photosynthesis, (2) reductive citrate cycle in photosynthetic green sulfur bacteria and some chemolithoautotrophs, (3) 3-hydroxypropionate bi-cycle in photosynthetic green nonsulfur bacteria, two variants of 4-hydroxybutyrate pathways in Crenarchaeota called (4) hydroxypropionate-hydroxybutyrate cycle and (5) dicarboxylate-hydroxybutyrate cycle, and (6) reductive acetyl-CoA pathway in methanogenic bacteria.

## Modules complete in this genome
* Serine biosynthesis, glycerate-3P => serine (M00020)
* Cysteine biosynthesis, serine => cysteine (M00021)
* Citrate cycle, first carbon oxidation, oxaloacetate => 2-oxoglutarate (M00010)
* Citrate cycle, second carbon oxidation, 2-oxoglutarate => oxaloacetate (M00011)
* Glyoxylate cycle (M00012)
* Glycolysis, core module involving three-carbon compounds (M00002)
* PRPP biosynthesis, ribose-5P => PRPP (M00005)
* Pentose phosphate pathway, non-oxidative phase, fructose-6P => ribose-5P (M00007)
* Citrate cycle (TCA cycle, Krebs cycle) (M00009)
* Glycine cleavage system (M00621)
* CAM (Crassulacean acid metabolism), dark (M00168)
* Pyruvate oxidation, pyruvate => acetyl-CoA (M00307)
* CAM (Crassulacean acid metabolism), light (M00169)
* Methylcitrate cycle (M00982)
